Reactions with no subsystem in an organism or community that the file does not name (part 2 of 2)
Subsystem of GFM_TBepimetabat2973_SEED_model (celawson87/reverseEcology), a genome-scale metabolic model of an organism or community that the file does not name. It holds 175 reactions and 86 genes.

84. glycerol-3-phosphate acyltransferase (C18:0) (rxn08551_c0), EC 2.3.1.15
   Octadecanoyl-ACP + Glycerol-3-phosphate -> 1-octadecanoyl-sn-glycerol 3-phosphate + ACP  (cytosol_0)
   Genes: unknown gene and kb|g.236053.CDS.813

85. anteisopentadecanoyl-CDPdiacylglycerol:sn-glycerol-3-phosphate 3-phosphatidyltransferase (rxn10263_c0), EC 2.7.8.5
   Glycerol-3-phosphate + CDP-1,2-dianteisopentadecanoylglycerol <-> Dianteisopentadecanoylphosphatidylglycerophosphate + CMP  (cytosol_0)
   Genes: kb|g.236053.CDS.864

86. Phosphatidylglycerol synthase (n-C18:1) (rxn09114_c0), EC 2.7.8.5
   CDP-1,2-dioctadec-11-enoylglycerol + Glycerol-3-phosphate <-> Phosphatidylglycerophosphate dioctadec-11-enoyl + CMP  (cytosol_0)
   Genes: kb|g.236053.CDS.864

87. glycerol-3-phosphate acyltransferase (C18:1) (rxn08552_c0), EC 2.3.1.15
   Glycerol-3-phosphate + Octadecenoyl-ACP -> ACP + 1-octadec-11-enoyl-sn-glycerol 3-phosphate  (cytosol_0)
   Genes: unknown gene and kb|g.236053.CDS.813

88. glycerol-3-phosphate acyltransferase (C14:0) (rxn08547_c0), EC 2.3.1.15
   Glycerol-3-phosphate + Myristoyl-ACP -> 1-tetradecanoyl-sn-glycerol 3-phosphate + ACP  (cytosol_0)
   Genes: unknown gene and kb|g.236053.CDS.813

89. Phosphatidylglycerol synthase (n-C12:0) (rxn09108_c0), EC 2.7.8.5
   Glycerol-3-phosphate + CDP-1,2-didodecanoylglycerol <-> Phosphatidylglycerophosphate didodecanoyl + CMP  (cytosol_0)
   Genes: kb|g.236053.CDS.864

90. isotetradecanoyl-CDPdiacylglycerol:sn-glycerol-3-phosphate 3-phosphatidyltransferase (rxn10261_c0), EC 2.7.8.5
   Glycerol-3-phosphate + CDP-1,2-diisotetradecanoylglycerol <-> Diisotetradecanoylphosphatidylglycerophosphate + CMP  (cytosol_0)
   Genes: kb|g.236053.CDS.864

91. glycerol-3-phosphate acyltransferase (C14:1) (rxn08548_c0), EC 2.3.1.15
   Tetradecenoyl-ACP + Glycerol-3-phosphate -> ACP + 1-tetradec-7-enoyl-sn-glycerol 3-phosphate  (cytosol_0)
   Genes: unknown gene and kb|g.236053.CDS.813

92. glycerol-3-phosphate acyltransferase (C12:0) (rxn08546_c0), EC 2.3.1.15
   Glycerol-3-phosphate + Dodecanoyl-ACP -> 1-dodecanoyl-sn-glycerol 3-phosphate + ACP  (cytosol_0)
   Genes: unknown gene and kb|g.236053.CDS.813

93. Phosphatidylglycerol synthase (n-C16:1) (rxn09112_c0), EC 2.7.8.5
   Glycerol-3-phosphate + CDP-1,2-dihexadec-9-enoylglycerol <-> Phosphatidylglycerophosphate dihexadec-9-enoyl + CMP  (cytosol_0)
   Genes: kb|g.236053.CDS.864

94. palmitoyl-glycerol-3-phosphate O-acyltransferase (rxn10202_c0), EC 2.3.1.15
   Palmitoyl-CoA + Glycerol-3-phosphate -> 1-hexadecanoyl-sn-glycerol 3-phosphate + CoA  (cytosol_0)
   Genes: unknown gene and kb|g.236053.CDS.813

95. Phosphatidylglycerol synthase (n-C14:0) (rxn09109_c0), EC 2.7.8.5
   CDP-1,2-ditetradecanoylglycerol + Glycerol-3-phosphate <-> Phosphatidylglycerophosphate ditetradecanoyl + CMP  (cytosol_0)
   Genes: kb|g.236053.CDS.864

96. glycerol-3-phosphate acyltransferase (C16:1) (rxn08550_c0), EC 2.3.1.15
   Hexadecenoyl-ACP + Glycerol-3-phosphate -> ACP + 1-hexadec-9-enoyl-sn-glycerol 3-phosphate  (cytosol_0)
   Genes: unknown gene and kb|g.236053.CDS.813

97. isopentadecanoyl-CDPdiacylglycerol:sn-glycerol-3-phosphate 3-phosphatidyltransferase (rxn10262_c0), EC 2.7.8.5
   Glycerol-3-phosphate + CDP-1,2-diisopentadecanoylglycerol <-> Diisopentadecanoylphosphatidylglycerophosphate + CMP  (cytosol_0)
   Genes: kb|g.236053.CDS.864

98. CDP-diacylglycerol synthetase (n-C16:0) (rxn08309_c0), EC 2.7.7.41
   1,2-dihexadecanoyl-sn-glycerol 3-phosphate + CTP <-> PPi + CDP-1,2-dihexadecanoylglycerol  (cytosol_0)
   Genes: kb|g.236053.CDS.828

99. CDP-diacylglycerol synthetase (n-C18:1) (rxn08312_c0), EC 2.7.7.41
   1,2-dioctadec-11-enoyl-sn-glycerol 3-phosphate + CTP <-> CDP-1,2-dioctadec-11-enoylglycerol + PPi  (cytosol_0)
   Genes: kb|g.236053.CDS.828

100. isohexadecanoyl-lipoteichoic acid synthesis (n=24), linked, N-acetylglucosamine substituted (rxn10315_c0), EC 2.7.8.-
   Isohexadecanoyllipoteichoic acid (n=24), linked, unsubstituted + 24 UDP-N-acetylglucosamine <-> 24 UDP + Isohexadecanoyllipoteichoic acid (n=24), linked, N-acetyl-D-glucosamine  (cytosol_0)
   Genes: kb|g.236053.CDS.522

101. stearoyl-lipoteichoic acid synthesis (n=24), linked, N-acetylglucosamine substituted (rxn10309_c0), EC 2.7.8.-
   Stearoyllipoteichoic acid (n=24), linked, unsubstituted + 24 UDP-N-acetylglucosamine <-> 24 UDP + Stearoyllipoteichoic acid (n=24), linked, N-acetyl-D-glucosamine  (cytosol_0)
   Genes: kb|g.236053.CDS.522

102. 7-methyl-trans-oct-2-enoyl-ACP:NAD+ oxidoreductase (A-specific) (rxn05440_c0), EC 1.3.1.0
   7-methyl-trans-oct-2-enoyl-ACP + H+ + NADH -> NAD + 7-methyl-octanoyl-ACP  (cytosol_0)
   Genes: kb|g.236053.CDS.158

103. 7-methyl-octanoyl-ACP:malonyl-[acyl-carrier-protein] C-acyltransferase (decarboxylating) (rxn05392_c0), EC 2.3.1.0
   H+ + Malonyl-acyl-carrierprotein- + 7-methyl-octanoyl-ACP -> 9-methyl-3-oxo-decanoyl-ACP + ACP + CO2  (cytosol_0)
   Genes: unknown gene and kb|g.236053.CDS.199

104. 9-methyl-3-oxo-decanoyl-ACP:NADP+ oxidoreductase (rxn05393_c0), EC 1.1.1.0
   9-methyl-3-oxo-decanoyl-ACP + H+ + NADPH <-> NADP + 9-methyl-3-hydroxy-decanoyl-ACP  (cytosol_0)
   Genes: kb|g.236053.CDS.617 or kb|g.236053.CDS.201 or kb|g.236053.CDS.91 or kb|g.236053.CDS.264

105. 15-methyl-trans-hexa-dec-2-enoyl-ACP:NAD+ oxidoreductase (A-specific) (rxn05444_c0), EC 1.3.1.0
   H+ + NADH + 15-methyl-trans-hexa-dec-2-enoyl-ACP -> NAD + 15-methyl-hexa-decanoyl-ACP  (cytosol_0)
   Genes: kb|g.236053.CDS.158

106. Dihydrolipoamide:NAD+ oxidoreductase (rxn01241_c0), EC 1.8.1.4
   Dihydrolipoamide + NAD <-> Lipoamide + H+ + NADH  (cytosol_0)
   Genes: kb|g.236053.CDS.28

107. 4-methyl-trans-hex-2-enoyl-ACP:NAD+ oxidoreductase (A-specific) (rxn05433_c0), EC 1.3.1.0
   H+ + 4-methyl-trans-hex-2-enoyl-ACP + NADH -> NAD + 4-methyl-hexanoyl-ACP  (cytosol_0)
   Genes: kb|g.236053.CDS.158

108. 4-methyl-hexanoyl-ACP:malonyl-[acyl-carrier-protein] C-acyltransferase (decarboxylating) (rxn05363_c0), EC 2.3.1.0
   H+ + Malonyl-acyl-carrierprotein- + 4-methyl-hexanoyl-ACP -> ACP + CO2 + 6-methyl-3-oxo-octanoyl-ACP  (cytosol_0)
   Genes: unknown gene and kb|g.236053.CDS.199

109. 6-methyl-3-oxo-octanoyl-ACP:NADP+ oxidoreductase (rxn05364_c0), EC 1.1.1.0
   H+ + 6-methyl-3-oxo-octanoyl-ACP + NADPH <-> 6-methyl-3-hydroxy-octanoyl-ACP + NADP  (cytosol_0)
   Genes: kb|g.236053.CDS.617 or kb|g.236053.CDS.201 or kb|g.236053.CDS.91 or kb|g.236053.CDS.264

110. isotetradecanoyl-phosphatidate cytidylyltransferase (rxn10222_c0), EC 2.7.7.41
   1,2-diisotetradecanoyl-sn-glycerol 3-phosphate + CTP <-> CDP-1,2-diisotetradecanoylglycerol + PPi  (cytosol_0)
   Genes: kb|g.236053.CDS.828

111. RNA transcription (rxn13784_c0)
   -> RNA transcription  (cytosol_0)
   Genes: unknown gene and kb|g.236053.CDS.996 and (kb|g.236053.CDS.834 or kb|g.236053.CDS.609) and unknown genes and kb|g.236053.CDS.823 and unknown genes and kb|g.236053.CDS.815 and unknown genes

112. 12-methyl-trans-tridec-2-enoyl-ACP:NAD+ oxidoreductase (A-specific) (rxn05449_c0), EC 1.3.1.0
   H+ + NADH + 12-methyl-trans-tridec-2-enoyl-ACP -> 12-methyl-tridecanoyl-ACP + NAD  (cytosol_0)
   Genes: kb|g.236053.CDS.158

113. 12-methyl-tridecanoyl-ACP:malonyl-[acyl-carrier-protein] C-acyltransferase (decarboxylating) (rxn05429_c0), EC 2.3.1.0
   H+ + 12-methyl-tridecanoyl-ACP + Malonyl-acyl-carrierprotein- -> ACP + CO2 + 14-methyl-3-oxo-pentadecanoyl-ACP  (cytosol_0)
   Genes: unknown gene and kb|g.236053.CDS.199

114. 14-methyl-3-oxo-pentadecanoyl-ACP:NADP+ oxidoreductase (rxn05430_c0), EC 1.1.1.0
   H+ + 14-methyl-3-oxo-pentadecanoyl-ACP + NADPH <-> NADP + 14-methyl-3-hydroxy-pentadecanoyl-ACP  (cytosol_0)
   Genes: kb|g.236053.CDS.617 or kb|g.236053.CDS.201 or kb|g.236053.CDS.91 or kb|g.236053.CDS.264

115. 9-methyl-trans-dec-2-enoyl-ACP:NAD+ oxidoreductase (A-specific) (rxn05441_c0), EC 1.3.1.0
   H+ + NADH + 9-methyl-trans-dec-2-enoyl-ACP -> 9-methyl-decanoyl-ACP + NAD  (cytosol_0)
   Genes: kb|g.236053.CDS.158

116. 9-methyl-decanoyl-ACP:malonyl-[acyl-carrier-protein] C-acyltransferase (decarboxylating) (rxn05396_c0), EC 2.3.1.0
   9-methyl-decanoyl-ACP + H+ + Malonyl-acyl-carrierprotein- -> ACP + CO2 + 11-methyl-3-oxo-dodecanoyl-ACP  (cytosol_0)
   Genes: unknown gene and kb|g.236053.CDS.199

117. 11-methyl-3-oxo-dodecanoyl-ACP:NADP+ oxidoreductase (rxn05397_c0), EC 1.1.1.0
   H+ + 11-methyl-3-oxo-dodecanoyl-ACP + NADPH <-> 11-methyl-3-hydroxy-dodecanoyl-ACP + NADP  (cytosol_0)
   Genes: kb|g.236053.CDS.617 or kb|g.236053.CDS.201 or kb|g.236053.CDS.91 or kb|g.236053.CDS.264

118. L-Lactate dehydrogenase (ubiquinone) (rxn08792_c0), EC 1.1.2.3
   Ubiquinone-8 + L-Lactate -> Ubiquinol-8 + Pyruvate  (cytosol_0)
   Genes: kb|g.236053.CDS.44

119. 2-Acetolactate pyruvate-lyase (carboxylating) (rxn02185_c0), EC 2.2.1.6
   ALCTT + TPP <-> 2-Hydroxyethyl-ThPP + Pyruvate  (cytosol_0)
   Genes: kb|g.236053.CDS.339 and kb|g.236053.CDS.338

120. (S)-2-Aceto-2-hydroxybutanoate pyruvate-lyase (carboxylating) (rxn03194_c0), EC 2.2.1.6
   2-Hydroxyethyl-ThPP + 2-Oxobutyrate <-> 2-Aceto-2-hydroxybutanoate + TPP  (cytosol_0)
   Genes: kb|g.236053.CDS.339 and kb|g.236053.CDS.338

121. CDP-diacylglycerol synthetase (n-C14:0) (rxn08307_c0), EC 2.7.7.41
   1,2-ditetradecanoyl-sn-glycerol 3-phosphate + CTP <-> CDP-1,2-ditetradecanoylglycerol + PPi  (cytosol_0)
   Genes: kb|g.236053.CDS.828

122. 4-methyl-trans-pent-2-enoyl-ACP:NAD+ oxidoreductase (A-specific) (rxn05445_c0), EC 1.3.1.0
   H+ + NADH + 4-methyl-trans-pent-2-enoyl-ACP -> NAD + 4-methyl-pentanoyl-ACP  (cytosol_0)
   Genes: kb|g.236053.CDS.158

123. 4-methyl-pentanoyl-ACP:malonyl-[acyl-carrier-protein] C-acyltransferase (decarboxylating) (rxn05413_c0), EC 2.3.1.0
   H+ + Malonyl-acyl-carrierprotein- + 4-methyl-pentanoyl-ACP -> 6-methyl-3-oxo-heptanoyl-ACP + ACP + CO2  (cytosol_0)
   Genes: unknown gene and kb|g.236053.CDS.199

124. 6-methyl-3-oxo-heptanoyl-ACP:NADP+ oxidoreductase (rxn05414_c0), EC 1.1.1.0
   6-methyl-3-oxo-heptanoyl-ACP + H+ + NADPH <-> NADP + 6-methyl-3-hydroxy-heptanoyl-ACP  (cytosol_0)
   Genes: kb|g.236053.CDS.617 or kb|g.236053.CDS.201 or kb|g.236053.CDS.91 or kb|g.236053.CDS.264

125. 6-methyl-trans-hept-2-enoyl-ACP:NAD+ oxidoreductase (A-specific) (rxn05446_c0), EC 1.3.1.0
   H+ + 6-methyl-trans-hept-2-enoyl-ACP + NADH -> NAD + 6-methyl-heptanoyl-ACP  (cytosol_0)
   Genes: kb|g.236053.CDS.158

126. 6-methyl-heptanoyl-ACP:malonyl-[acyl-carrier-protein] C-acyltransferase (decarboxylating) (rxn05417_c0), EC 2.3.1.0
   H+ + Malonyl-acyl-carrierprotein- + 6-methyl-heptanoyl-ACP -> 8-methyl-3-oxo-nonanoyl-ACP + ACP + CO2  (cytosol_0)
   Genes: unknown gene and kb|g.236053.CDS.199

127. 8-methyl-3-oxo-nonanoyl-ACP:NADP+ oxidoreductase (rxn05418_c0), EC 1.1.1.0
   8-methyl-3-oxo-nonanoyl-ACP + H+ + NADPH <-> 8-methyl-3-hydroxy-nonanoyl-ACP + NADP  (cytosol_0)
   Genes: kb|g.236053.CDS.617 or kb|g.236053.CDS.201 or kb|g.236053.CDS.91 or kb|g.236053.CDS.264

128. 8-methyl-trans-dec-2-enoyl-ACP:NAD+ oxidoreductase (A-specific) (rxn05435_c0), EC 1.3.1.0
   8-methyl-trans-dec-2-enoyl-ACP + H+ + NADH -> 8-methyl-decanoyl-ACP + NAD  (cytosol_0)
   Genes: kb|g.236053.CDS.158

129. 8-methyl-decanoyl-ACP:malonyl-[acyl-carrier-protein] C-acyltransferase (decarboxylating) (rxn05371_c0), EC 2.3.1.0
   8-methyl-decanoyl-ACP + H+ + Malonyl-acyl-carrierprotein- -> ACP + CO2 + 10-methyl-3-oxo-dodecanoyl-ACP  (cytosol_0)
   Genes: unknown gene and kb|g.236053.CDS.199

130. 10-methyl-3-oxo-dodecanoyl-ACP:NADP+ oxidoreductase (rxn05372_c0), EC 1.1.1.0
   H+ + 10-methyl-3-oxo-dodecanoyl-ACP + NADPH <-> 10-methyl-3-hydroxy-dodecanoyl-ACP + NADP  (cytosol_0)
   Genes: kb|g.236053.CDS.617 or kb|g.236053.CDS.201 or kb|g.236053.CDS.91 or kb|g.236053.CDS.264

131. MECDPDH (rxn05293_c0)
   H+ + 2-C-methyl-D-erythritol2-4-cyclodiphosphate + NADH -> H2O + NAD + 1-Hydroxy-2-methyl-2-butenyl 4-diphosphate  (cytosol_0)
   Genes: kb|g.236053.CDS.830

132. isopentadecanoyl-phosphatidate cytidylyltransferase (rxn10223_c0), EC 2.7.7.41
   1,2-diisopentadecanoyl-sn-glycerol 3-phosphate + CTP <-> PPi + CDP-1,2-diisopentadecanoylglycerol  (cytosol_0)
   Genes: kb|g.236053.CDS.828

133. ATP:D-fructose 6-phosphotransferase (rxn00547_c0), EC 2.7.1.1
   ATP + D-Fructose <-> D-fructose-6-phosphate + ADP  (cytosol_0)
   Genes: kb|g.236053.CDS.545

134. D-Glucose-6-phosphate ketol-isomerase (rxn00558_c0), EC 5.3.1.9
   D-glucose-6-phosphate <-> D-fructose-6-phosphate  (cytosol_0)
   Genes: kb|g.236053.CDS.67

135. palmitoyl-lipoteichoic acid synthesis (n=24), linked, N-acetylglucosamine substituted (rxn10307_c0), EC 2.7.8.-
   Palmitoyllipoteichoic acid (n=24), linked, unsubstituted + 24 UDP-N-acetylglucosamine <-> 24 UDP + Palmitoyllipoteichoic acid (n=24), linked, N-acetyl-D-glucosamine  (cytosol_0)
   Genes: kb|g.236053.CDS.522

136. isotetradecanoyl-lipoteichoic acid synthesis (n=24), linked, N-acetylglucosamine substituted (rxn10312_c0), EC 2.7.8.-
   Isotetradecanoyllipoteichoic acid (n=24), linked, unsubstituted + 24 UDP-N-acetylglucosamine <-> 24 UDP + Isotetradecanoyllipoteichoic acid (n=24), linked, N-acetyl-D-glucosamine  (cytosol_0)
   Genes: kb|g.236053.CDS.522

137. 1L-myo-Inositol-1-phosphate lyase (isomerizing) (rxn00609_c0), EC 5.5.1.4
   Inositol 1-phosphate <-> D-glucose-6-phosphate  (cytosol_0)
   Genes: kb|g.236053.CDS.994

138. 5-methyl-trans-hex-2-enoyl-ACP:NAD+ oxidoreductase (A-specific) (rxn05439_c0), EC 1.3.1.0
   H+ + NADH + 5-methyl-trans-hex-2-enoyl-ACP -> 5-methyl-hexanoyl-ACP + NAD  (cytosol_0)
   Genes: kb|g.236053.CDS.158

139. 5-methyl-hexanoyl-ACP:malonyl-[acyl-carrier-protein] C-acyltransferase (decarboxylating) (rxn05388_c0), EC 2.3.1.0
   H+ + 5-methyl-hexanoyl-ACP + Malonyl-acyl-carrierprotein- -> ACP + CO2 + 7-methyl-3-oxo-octanoyl-ACP  (cytosol_0)
   Genes: unknown gene and kb|g.236053.CDS.199

140. 7-methyl-3-oxo-octanoyl-ACP:NADP+ oxidoreductase (rxn05389_c0), EC 1.1.1.0
   H+ + 7-methyl-3-oxo-octanoyl-ACP + NADPH <-> NADP + 7-methyl-3-hydroxy-octanoyl-ACP  (cytosol_0)
   Genes: kb|g.236053.CDS.617 or kb|g.236053.CDS.201 or kb|g.236053.CDS.91 or kb|g.236053.CDS.264

141. isoheptadecanoyl-lipoteichoic acid synthesis (n=24), linked, N-acetylglucosamine substituted (rxn10310_c0), EC 2.7.8.-
   Isoheptadecanoyllipoteichoic acid (n=24), linked, unsubstituted + 24 UDP-N-acetylglucosamine <-> Isoheptadecanoyllipoteichoic acid (n=24), linked, N-acetyl-D-glucosamine + 24 UDP  (cytosol_0)
   Genes: kb|g.236053.CDS.522

142. 11-methyl-trans-dodec-2-enoyl-ACP:NAD+ oxidoreductase (A-specific) (rxn05442_c0), EC 1.3.1.0
   H+ + NADH + 11-methyl-trans-dodec-2-enoyl-ACP -> NAD + 11-methyl-dodecanoyl-ACP  (cytosol_0)
   Genes: kb|g.236053.CDS.158

143. 11-methyl-dodecanoyl-ACP:malonyl-[acyl-carrier-protein] C-acyltransferase (decarboxylating) (rxn05400_c0), EC 2.3.1.0
   H+ + Malonyl-acyl-carrierprotein- + 11-methyl-dodecanoyl-ACP -> 13-methyl-3-oxo-tetra-decanoyl-ACP + ACP + CO2  (cytosol_0)
   Genes: unknown gene and kb|g.236053.CDS.199

144. 13-methyl-3-oxo-tetra-decanoyl-ACP:NADP+ oxidoreductase (rxn05401_c0), EC 1.1.1.0
   13-methyl-3-oxo-tetra-decanoyl-ACP + H+ + NADPH <-> NADP + 13-methyl-3-hydroxy-tetra-decanoyl-ACP  (cytosol_0)
   Genes: kb|g.236053.CDS.617 or kb|g.236053.CDS.201 or kb|g.236053.CDS.91 or kb|g.236053.CDS.264

145. 3-Hydroxy-2-methylpropanoate:NAD+ oxidoreductase (rxn01480_c0), EC 1.1.1.35
   3-Hydroxyisobutyrate + NAD <-> H+ + 3-Oxo-2-methylpropanoate + NADH  (cytosol_0)
   Genes: kb|g.236053.CDS.302

146. 2-Methyl-3-oxopropanoate:NAD+ oxidoreductase (CoA-propanoylating) (rxn00671_c0), EC 1.2.1.27
   3-Oxo-2-methylpropanoate + NAD + CoA <-> Propionyl-CoA + CO2 + NADH  (cytosol_0)
   Genes: kb|g.236053.CDS.259

147. aldehyde dehydrogenase (aminoacetaldehyde, NAD) (rxn05735_c0)
   H2O + NAD + Aminoacetaldehyde -> 2 H+ + NADH + Glycine  (cytosol_0)
   Genes: kb|g.236053.CDS.92 or kb|g.236053.CDS.759 or kb|g.236053.CDS.760

148. aminopeptidase (rxn12638_c0)
   gly-pro-L + H2O -> H+ + L-Proline + Glycine  (cytosol_0)
   Genes: kb|g.236053.CDS.546

149. aminopeptidase (rxn12643_c0), EC 3.4.13.18
   H2O + Ala-Leu -> L-Leucine + L-Alanine  (cytosol_0)
   Genes: kb|g.236053.CDS.546

150. 8-methyl-trans-non-2-enoyl-ACP:NAD+ oxidoreductase (A-specific) (rxn05447_c0), EC 1.3.1.0
   8-methyl-trans-non-2-enoyl-ACP + H+ + NADH -> 8-methyl-nonanoyl-ACP + NAD  (cytosol_0)
   Genes: kb|g.236053.CDS.158

151. 8-methyl-nonanoyl-ACP:malonyl-[acyl-carrier-protein] C-acyltransferase (decarboxylating) (rxn05421_c0), EC 2.3.1.0
   8-methyl-nonanoyl-ACP + H+ + Malonyl-acyl-carrierprotein- -> ACP + 10-methyl-3-oxo-undecanoyl-ACP + CO2  (cytosol_0)
   Genes: unknown gene and kb|g.236053.CDS.199

152. 10-methyl-3-oxo-undecanoyl-ACP:NADP+ oxidoreductase (rxn05422_c0), EC 1.1.1.0
   H+ + 10-methyl-3-oxo-undecanoyl-ACP + NADPH <-> NADP + 10-methyl-3-hydroxy-undecanoyl-ACP  (cytosol_0)
   Genes: kb|g.236053.CDS.617 or kb|g.236053.CDS.201 or kb|g.236053.CDS.91 or kb|g.236053.CDS.264

153. CDP-diacylglycerol synthetase (n-C12:0) (rxn08306_c0), EC 2.7.7.41
   1,2-didodecanoyl-sn-glycerol 3-phosphate + CTP <-> PPi + CDP-1,2-didodecanoylglycerol  (cytosol_0)
   Genes: kb|g.236053.CDS.828

154. 14-methyl-trans-hexa-dec-2-enoyl-ACP:NAD+ oxidoreductase (A-specific) (rxn05438_c0), EC 1.3.1.0
   14-methyl-trans-hexa-dec-2-enoyl-ACP + H+ + NADH -> 14-methyl-hexa-decanoyl-ACP + NAD  (cytosol_0)
   Genes: kb|g.236053.CDS.158

155. anteisopentadecanoyl-lipoteichoic acid synthesis (n=24), linked, N-acetylglucosamine substituted (rxn10314_c0), EC 2.7.8.-
   Anteisopentadecanoyllipoteichoic acid (n=24), linked, unsubstituted + 24 UDP-N-acetylglucosamine <-> 24 UDP + Anteisopentadecanoyllipoteichoic acid (n=24), linked, N-acetyl-D-glucosamine  (cytosol_0)
   Genes: kb|g.236053.CDS.522

156. 14-methyl-trans-pentadec-2-enoyl-ACP:NAD+ oxidoreductase (A-specific) (rxn05450_c0), EC 1.3.1.0
   14-methyl-trans-pentadec-2-enoyl-ACP + H+ + NADH -> 14-methyl-pentadecanoyl-ACP + NAD  (cytosol_0)
   Genes: kb|g.236053.CDS.158

157. anteisopentadecanoyl-phosphatidate cytidylyltransferase (rxn10224_c0), EC 2.7.7.41
   1,2-dianteisopentadecanoyl-sn-glycerol 3-phosphate + CTP <-> PPi + CDP-1,2-dianteisopentadecanoylglycerol  (cytosol_0)
   Genes: kb|g.236053.CDS.828

158. CDP-diacylglycerol synthetase (n-C16:1) (rxn08310_c0), EC 2.7.7.41
   1,2-dihexadec-9-enoyl-sn-glycerol 3-phosphate + CTP <-> PPi + CDP-1,2-dihexadec-9-enoylglycerol  (cytosol_0)
   Genes: kb|g.236053.CDS.828

159. isopentadecanoyl-lipoteichoic acid synthesis (n=24), linked, N-acetylglucosamine substituted (rxn10313_c0), EC 2.7.8.-
   Isopentadecanoyllipoteichoic acid (n=24), linked, unsubstituted + 24 UDP-N-acetylglucosamine <-> Isopentadecanoyllipoteichoic acid (n=24), linked, N-acetyl-D-glucosamine + 24 UDP  (cytosol_0)
   Genes: kb|g.236053.CDS.522

160. Ferrocytochrome-c:oxygen oxidoreductase (rxn00058_c0), EC 1.9.3.1
   4 H+ + 4 Cytochrome c2+ + O2 <-> 2 H2O + 4 Cytochrome c3+  (cytosol_0)
   Genes: kb|g.236053.CDS.292 or kb|g.236053.CDS.903

161. isoheptadecanoyl-phosphatidate cytidylyltransferase (rxn10220_c0), EC 2.7.7.41
   1,2-diisoheptadecanoyl-sn-glycerol 3-phosphate + CTP <-> CDP-1,2-diisoheptadecanoylglycerol + PPi  (cytosol_0)
   Genes: kb|g.236053.CDS.828

162. (S)-2-methylbutanoyl-CoA:oxygen 2,3-oxidoreductase (rxn02268_c0), EC 1.3.99.2
   2 2-Methylbutyryl-CoA + O2 -> 2 H2O + 2 Tiglyl-CoA  (cytosol_0)
   Genes: kb|g.236053.CDS.792 or kb|g.236053.CDS.23 or kb|g.236053.CDS.490 or kb|g.236053.CDS.476 or kb|g.236053.CDS.552 or kb|g.236053.CDS.324

163. rxn04132 (rxn04132_c0)
   H2O + 5-Hydroxyisourate -> CO2 + (R)-Allantoin  (cytosol_0)
   Genes: unknown gene

164. rxn04133 (rxn04133_c0)
   H2O + 5-Hydroxyisourate -> Allantoin + CO2  (cytosol_0)
   Genes: unknown gene

165. EX H (EX_cpd00067_e0)
   H+ <-> H_b  (extracellular_0)

166. fumarate reductase (rxn08527_c0), EC 1.3.99.1
   Fumarate + Menaquinol 8 <-> Succinate + Menaquinone 8  (cytosol_0)
   Genes: (kb|g.236053.CDS.288 and kb|g.236053.CDS.289) or kb|g.236053.CDS.289

167. fumarate reductase (rxn08528_c0), EC 1.3.99.1
   Fumarate + 2-Demethylmenaquinol 8 <-> Succinate + 2-Demethylmenaquinone 8  (cytosol_0)
   Genes: (kb|g.236053.CDS.288 and kb|g.236053.CDS.289) or kb|g.236053.CDS.289

168. NADH dehydrogenase (demethylmenaquinone-8 & 0 protons) (rxn08976_c0), EC 1.6.5.3
   H+ + NADH + 2-Demethylmenaquinone 8 -> NAD + 2-Demethylmenaquinol 8  (cytosol_0)
   Genes: kb|g.236053.CDS.802

169. NADH dehydrogenase (menaquinone-8 & 0 protons) (rxn08971_c0), EC 1.6.5.3
   H+ + NADH + Menaquinone 8 -> NAD + Menaquinol 8  (cytosol_0)
   Genes: kb|g.236053.CDS.802

170. L-Lactate dehydrogenase (menaquinone) (rxn08793_c0), EC 1.1.2.3
   L-Lactate + Menaquinone 8 -> Pyruvate + Menaquinol 8  (cytosol_0)
   Genes: kb|g.236053.CDS.44

171. dihydroorotic acid (menaquinone-8) (rxn08336_c0), EC 1.3.3.1
   S-Dihydroorotate + Menaquinone 8 -> Orotate + Menaquinol 8  (cytosol_0)
   Genes: unknown gene and kb|g.236053.CDS.635

172. hydrogen peroxide reductase (thioredoxin) (rxn09296_c0), EC 1.11.1.-
   trdrd + H2O2 -> trdox + 2 H2O  (cytosol_0)
   Genes: kb|g.236053.CDS.1003

173. peptide-methionine:thioredoxin-disulfide S-oxidoreductase (rxn07438_c0), EC 1.8.4.12
   trdox + H2O + Peptide-L-methionine <-> Peptide-L-methionine (R)-S-oxide + trdrd  (cytosol_0)
   Genes: kb|g.236053.CDS.104

174. Acetyl-CoA:carbon-dioxide ligase (ADP-forming) (rxn06673_c0), EC 6.4.1.2
   Carboxybiotin-carboxyl-carrier protein + Acetyl-CoA -> Holo-[carboxylase] + Malonyl-CoA  (cytosol_0)
   Genes: kb|g.236053.CDS.299 and kb|g.236053.CDS.299

175. biotin-carboxyl-carrier-protein:carbon-dioxide ligase (ADP-forming) (rxn06672_c0), EC 6.3.4.14
   ATP + Holo-[carboxylase] + H2CO3 <-> H+ + Phosphate + Carboxybiotin-carboxyl-carrier protein + ADP  (cytosol_0)
   Genes: unknown gene and kb|g.236053.CDS.43 and unknown genes